Fatty acid biosynthesis in Stenotrophomonas maltophilia K279a
Subsystem of KBase model GCF_000072485.1, a genome-scale metabolic model of Stenotrophomonas maltophilia K279a. It holds 21 reactions and 10 genes.
The model file names no subsystems; reactions are grouped by the subsystem or pathway that their identifiers have in BiGG, VMH, KEGG or MetaCyc, so a group may be only a fragment of its pathway.

reaction | equation | compartment | EC | gene rule | PMID
biotin-carboxyl-carrier-protein:carbon-dioxide ligase (ADP-forming) | ATP + H2CO3 + Holo-[carboxylase] <-> ADP + Phosphate + H+ + Carboxybiotin-carboxyl-carrier protein | cytosol | 6.3.4.14 | SMLT_RS20190 and SMLT_RS20185 and SMLT_RS01315 | -
[Acyl-carrier-protein] acetyltransferase | CoA + H+ + hexadecanoyl-acp <-> Palmitoyl-CoA + ACP | cytosol | - | SMLT_RS05955 and SMLT_RS04980 | -
Malonyl-CoA:[acyl-carrier-protein] S-malonyltransferase | H+ + Malonyl-CoA + ACP <-> CoA + Malonyl-acyl-carrierprotein- | cytosol | 2.3.1.39, 2.3.1.85, 2.3.1.86 | SMLT_RS05955 and SMLT_RS04980 | -
butyryl-[acyl-carrier protein]:malonyl-[acyl-carrier-protein] C-acyltransferase (decarboxylating) | Butyryl-ACP + Malonyl-acyl-carrierprotein- -> CO2 + 3-Oxohexanoyl-[acp] + ACP | cytosol | 2.3.1.179, 2.3.1.180, 2.3.1.41 | (SMLT_RS04995 and SMLT_RS04970) or SMLT_RS02755 | -
(3R)-3-Hydroxyhexanoyl-[acyl-carrier-protein]:NADP+ oxidoreductase | NADP + D-3-Hydroxyhexanoyl-[acp] <-> NADPH + 3-Oxohexanoyl-[acp] | cytosol | 1.1.1.100, 2.3.1.85, 2.3.1.86 | SMLT_RS04985 | -
acetyl-CoA:[acyl-carrier-protein] S-acetyltransferase | Acetyl-CoA + ACP <-> CoA + Acetyl-ACP | cytosol | 2.3.1.179, 2.3.1.180, 2.3.1.38 | SMLT_RS04995 and SMLT_RS04970 | -
Acyl-[acyl-carrier-protein]:malonyl-[acyl-carrier-protein] C-acyltransferase (decarboxylating) | Malonyl-acyl-carrierprotein- + Acetyl-ACP -> CO2 + Acetoacetyl-ACP + ACP | cytosol | 2.3.1.179, 2.3.1.180, 2.3.1.41 | (SMLT_RS04995 and SMLT_RS04970) or SMLT_RS02755 | -
(3R)-3-Hydroxybutanoyl-[acyl-carrier protein]:NADP+ oxidoreductase | NADP + (R)-3-Hydroxybutanoyl-[acyl-carrier protein] <-> NADPH + Acetoacetyl-ACP | cytosol | 1.1.1.100, 2.3.1.85, 2.3.1.86 | SMLT_RS04985 | -
fatty-acyl-ACP synthase (n-C14:0ACP), mitochondrial | H2O + 2 NADP + CO2 + Myristoyl-ACP + ACP -> 2 NADPH + 2 H+ + Dodecanoyl-ACP + Malonyl-acyl-carrierprotein- | cytosol | - | - | -
dodecanoyl-[acyl-carrier-protein]:malonyl-[acyl-carrier-protein] C-acyltransferase (decarboxylating) | Dodecanoyl-ACP + Malonyl-acyl-carrierprotein- -> CO2 + 3-oxotetradecanoyl-acp + ACP | cytosol | 2.3.1.179, 2.3.1.180, 2.3.1.41 | (SMLT_RS04995 and SMLT_RS04970) or SMLT_RS02755 | -
(3R)-3-Hydroxytetradecanoyl-[acyl-carrier-protein]:NADP+ oxidoreductase | NADP + HMA <-> NADPH + 3-oxotetradecanoyl-acp | cytosol | 1.1.1.100, 2.3.1.85, 2.3.1.86 | SMLT_RS04985 | -
hexanoyl-[acyl-carrier protein]:malonyl-[acyl-carrier-protein] C-acyltransferase (decarboxylating) | H+ + Hexanoyl-ACP + Malonyl-acyl-carrierprotein- -> CO2 + 3-oxooctanoyl-acp + ACP | cytosol | 2.3.1.179, 2.3.1.180, 2.3.1.41 | (SMLT_RS04995 and SMLT_RS04970) or SMLT_RS02755 | -
(3R)-3-Hydroxyoctanoyl-[acyl-carrier-protein]:NADP+ oxidoreductase | NADP + (R)-3-Hydroxyoctanoyl-[acyl-carrier protein] <-> NADPH + H+ + 3-oxooctanoyl-acp | cytosol | 1.1.1.100, 2.3.1.85, 2.3.1.86 | SMLT_RS04985 | -
Decanoyl-[acyl-carrier protein]:malonyl-[acyl-carrier-protein] C-acyltransferase (decarboxylating) | Decanoyl-ACP + Malonyl-acyl-carrierprotein- -> CO2 + 3-oxododecanoyl-acp + ACP | cytosol | 2.3.1.179, 2.3.1.180, 2.3.1.41 | (SMLT_RS04995 and SMLT_RS04970) or SMLT_RS02755 | -
(3R)-3-Hydroxydodecanoyl-[acyl-carrier-protein]:NADP+ oxidoreductase | NADP + D-3-Hydroxydodecanoyl-[acp] <-> NADPH + 3-oxododecanoyl-acp | cytosol | 1.1.1.100, 2.3.1.85, 2.3.1.86 | SMLT_RS04985 | -
Tetradecanoyl-[acyl-carrier protein]:malonyl-[acyl-carrier-protein] C-acyltransferase (decarboxylating) | Myristoyl-ACP + Malonyl-acyl-carrierprotein- -> CO2 + 3-oxohexadecanoyl-acp + ACP | cytosol | 2.3.1.179, 2.3.1.180, 2.3.1.41 | (SMLT_RS04995 and SMLT_RS04970) or SMLT_RS02755 | -
(3R)-3-Hydroxypalmitoyl-[acyl-carrier-protein]:NADP+ oxidoreductase | NADP + R-3-hydroxypalmitoyl-acyl-carrierprotein- <-> NADPH + 3-oxohexadecanoyl-acp | cytosol | 1.1.1.100, 2.3.1.85, 2.3.1.86 | SMLT_RS04985 | -
Octanoyl-[acyl-carrier protein]:malonyl-[acyl-carrier-protein] C-acyltransferase (decarboxylating) | Octanoyl-ACP + Malonyl-acyl-carrierprotein- -> CO2 + 3-oxodecanoyl-acp + ACP | cytosol | 2.3.1.179, 2.3.1.180, 2.3.1.41 | (SMLT_RS04995 and SMLT_RS04970) or SMLT_RS02755 | -
(3R)-3-Hydroxydecanoyl-[acyl-carrier-protein]:NADP+ oxidoreductase | NADP + (R)-3-Hydroxydecanoyl-[acyl-carrier protein] <-> NADPH + H+ + 3-oxodecanoyl-acp | cytosol | 1.1.1.100, 2.3.1.85, 2.3.1.86 | SMLT_RS04985 | -
fatty-acid--CoA ligase (hexadecenoate), peroxisomal | ATP + CoA + hexadecenoate -> PPi + AMP + Hexadecenoyl-CoA | cytosol | - | SMLT_RS10750 | -
Palmitate:CoA ligase (AMP-forming) | ATP + CoA + Palmitate -> PPi + AMP + H+ + Palmitoyl-CoA | cytosol | 6.2.1.3 | SMLT_RS10750 | -